A KEGG organism pathway
Organism: Paenibacillus sp. 32O-W (Prokaryotes > Bacteria > Bacilli > Paenibacillus)
Derived from the reference map by orthology, which does not show that the pathway is active here.

Reactions
  3-Oxopropanoate => Acetyl-CoA. 3-Oxopropanoate + CoA + NAD+ <=> Acetyl-CoA + CO2 + NADH + H+ (R00705, EC 1.2.1.18, 1.2.1.27). Catalysed by malonate-semialdehyde dehydrogenase (acetylating) / methylmalonate-semialdehyde dehydrogenase: IJ21_22560.
  3-Oxopropanoate => Acetyl-CoA. 3-Oxopropanoate + CoA + NADP+ <=> Acetyl-CoA + CO2 + NADPH + H+ (R00706, EC 1.2.1.18). Catalysed by malonate-semialdehyde dehydrogenase (acetylating) / methylmalonate-semialdehyde dehydrogenase: IJ21_22560.
  beta-Alanine => Pantothenate. ATP + (R)-Pantoate + beta-Alanine <=> AMP + Diphosphate + Pantothenate (R02473, EC 6.3.2.1). Catalysed by pantoate--beta-alanine ligase: IJ21_24070.
  L-Aspartate => beta-Alanine. L-Aspartate <=> beta-Alanine + CO2 (R00489, EC 4.1.1.11). Catalysed by aspartate 1-decarboxylase: IJ21_24080.
  3-Ureidopropionate <=> beta-Alanine. 3-Ureidopropionate + H2O <=> beta-Alanine + CO2 + Ammonia (R00905, EC 3.5.1.6). Catalysed by beta-ureidopropionase / N-carbamoyl-L-amino-acid hydrolase: IJ21_32070.

Name of this pathway: beta-Alanine metabolism - Paenibacillus sp. 32O-W
KEGG pathway pow00410
Class: Metabolism > Metabolism of other amino acids
